Nitrogen metabolism - Mannheimia haemolytica M42548
KEGG pathway mhx00910
Organism: Mannheimia haemolytica M42548 (Prokaryotes > Bacteria > other Gammaproteobacteria > Mannheimia)
Projected from a reference pathway through KEGG orthologs, so not all of it need apply to this organism.
Class: Metabolism > Energy metabolism

Dissimilatory nitrate reduction, nitrate => ammonia (module M00530, partly present):
(1) Nitrate => Nitrite. Nitrite + Acceptor + H2O <=> Nitrate + Reduced acceptor (R00798, EC 1.7.99.-). Catalysed by nitrate reductase (cytochrome): napA (MHH_c08890); nitrate reductase (cytochrome), electron transfer subunit: napB (MHH_c08920). Alternatively: 2 Ferrocytochrome + Nitrate <=> 2 Ferricytochrome + Nitrite + H2O (R03071, EC 1.9.6.1). Catalysed by nitrate reductase (cytochrome): napA.
(2) Nitrite => Ammonia. Ammonia + 2 H2O + 6 Ferricytochrome c <=> Nitrite + 6 Ferrocytochrome c + 6 H+ (R05712, EC 1.7.2.2). Catalysed by nitrite reductase (cytochrome c-552): nrfA (MHH_c11100).

Further reactions:
  Ammonia => L-Glutamine. ATP + L-Glutamate + Ammonia <=> ADP + Orthophosphate + L-Glutamine (R00253, EC 6.3.1.2). Catalysed by glutamine synthetase: glnA (MHH_c03450).
  L-Glutamate <=> Ammonia. L-Glutamate + NADP+ + H2O <=> 2-Oxoglutarate + Ammonia + NADPH + H+ (R00248, EC 1.4.1.4). Catalysed by glutamate dehydrogenase (NADP+): gdhA (MHH_c21130).
  CO2 => HCO3-. HCO3- + H+ <=> CO2 + H2O (R10092, EC 4.2.1.1). Catalysed by carbonic anhydrase: can (MHH_c20520).
